C5-Branched dibasic acid metabolism in Tepidanaerobacter acetatoxydans (strain DSM 21804 / JCM 16047 / Re1)
Subsystem of Path2Models BMID000000140521, a genome-scale metabolic model of Tepidanaerobacter acetatoxydans (strain DSM 21804 / JCM 16047 / Re1). It holds 6 reactions and 13 genes.
The model assigns no subsystems; reactions are grouped by the KEGG pathway of their KEGG reaction, so a group may be only a fragment of its pathway. Arrows are two-way because the pipeline did not curate directions.

1. R03898 (MNXR15483_i), EC 4.2.1.35
   H2O + citraconate(2-) <=> D-erythro-3-methylmalate(2-)  (intracellular)
   Genes: TepRe1_0400 or TepRe1_0401 or TepRe1_1938 or TepRe1_1939 or TepRe1_2293 or TepRe1_2294

2. (2R,3S)-3-methylmalate:NAD+ oxidoreductase (MNXR14719_i), EC 1.1.1.85, 1.1.1.n5
   NADH(2-) + CO(2) + 2-oxobutanoate <=> D-erythro-3-methylmalate(2-) + NAD(+)  (intracellular)
   Genes: TepRe1_1937

3. (R)-2-Methylmalate hydro-lyase (MNXR7636_i), EC 4.2.1.35
   H2O + citraconate(2-) <=> D-citramalate(2-)  (intracellular)
   Genes: TepRe1_0400 or TepRe1_0401 or TepRe1_1938 or TepRe1_1939 or TepRe1_2293 or TepRe1_2294

4. pyruvate:pyruvate acetaldehydetransferase (decarboxylating) (MNXR392_i), EC 2.2.1.6, 4.1.3.18
   H(+) + 2 pyruvate <=> CO(2) + 2-acetyllactate  (intracellular)
   Genes: TepRe1_1936 or TepRe1_1942 or TepRe1_1943

5. L-threo-3-Methylaspartate carboxy-aminomethylmutase (MNXR32815_i), EC 5.4.99.1
   L-glutamate <=> threo-3-methyl-L-aspartate(1-)  (intracellular)
   Genes: TepRe1_0112 or TepRe1_0114

6. L-threo-3-Methylaspartate ammonia-lyase (MNXR5496_i), EC 4.3.1.2
   mesaconate + NH4(+) <=> threo-3-methyl-L-aspartate(1-)  (intracellular)
   Genes: TepRe1_0115

Genes: TepRe1_0400, TepRe1_0401, TepRe1_1938, TepRe1_1939, TepRe1_2293, TepRe1_2294, TepRe1_1937, TepRe1_1936, TepRe1_1942, TepRe1_1943, TepRe1_0112, TepRe1_0114, TepRe1_0115